# Cardiolipin Biosynthesis CL(i-14:0/16:0/i-16:0/24:0) (SMP0687467)

Organism: Rattus norvegicus
Category: Metabolite Pathway / Metabolic
Propagated by homology from SMP0235802

## Summary
Cardiolipin (CL) is an important component of the inner mitochondrial membrane where it constitutes about 20% of the total lipid composition. It is essential for the optimal function of numerous enzymes that are involved in mitochondrial energy metabolism (Wikipedia). Cardiolipin biosynthesis occurs mainly in the mitochondria, but there also exists an alternative synthesis route for CDP-diacylglycerol that takes place in the endoplasmic reticulum. This second route may supplement this pathway. All membrane-localized enzymes are coloured dark green in the image. First, dihydroxyacetone phosphate (or glycerone phosphate) from glycolysis is used by the cytosolic enzyme glycerol-3-phosphate dehydrogenase [NAD(+)] to synthesize sn-glycerol 3-phosphate. Second, the mitochondrial outer membrane enzyme glycerol-3-phosphate acyltransferase esterifies an acyl-group to the sn-1 position of sn-glycerol 3-phosphate to form 1-acyl-sn-glycerol 3-phosphate (lysophosphatidic acid or LPA). Third, the enzyme 1-acyl-sn-glycerol-3-phosphate acyltransferase converts LPA into phosphatidic acid (PA or 1,2-diacyl-sn-glycerol 3-phosphate) by esterifying an acyl-group to the sn-2 position of the glycerol backbone. PA is then transferred to the inner mitochondrial membrane to continue cardiolipin synthesis. Fourth, magnesium-dependent phosphatidate cytidylyltransferase catalyzes the conversion of PA into CDP-diacylglycerol. Fifth, CDP-diacylglycerol--glycerol-3-phosphate 3-phosphatidyltransferase synthesizes phosphatidylglycerophosphate (PGP). Sixth, phosphatidylglycerophosphatase and protein-tyrosine phosphatase dephosphorylates PGP to form phosphatidylglycerol (PG). Last, cardiolipin synthase catalyzes the synthesis of cardiolipin by transferring a phosphatidyl group from a second CDP-diacylglycerol to PG. It requires a divalent metal cation cofactor.

## References
PMID 15057822, PMID 22673903, PMID 15489334, PMID 15632090